Streptococcus_67 (cgj-tang/MAMBO_MCMC_run): Propanoate metabolism
Organism: an organism or community that the file does not name
3 reactions and 3 genes.
The model file names no subsystems; reactions are grouped by the subsystem or pathway that their identifiers have in BiGG, VMH, KEGG or MetaCyc, so a group may be only a fragment of its pathway.

reaction | equation | compartment | EC | gene rule | PMID
Acetyl-CoA:formate C-acetyltransferase | CoA + 2-Oxobutyrate <=> Formate + Propionyl-CoA | cytosol_0 | 2.3.1.-, 2.3.1.54 | kb|g.2790.peg.474 | -
acetyl-CoA:phosphate acetyltransferase | Phosphate + H+ + Propionyl-CoA <=> CoA + Propionyl phosphate | cytosol_0 | 2.3.1.-, 2.3.1.222, 2.3.1.8 | kb|g.2790.peg.601 | -
ATP:acetate phosphotransferase | ATP + H+ + Propionate <=> ADP + Propionyl phosphate | cytosol_0 | 2.7.2.1, 2.7.2.15 | kb|g.2790.peg.394 | -